Pathway: Pantothenate and CoA biosynthesis - Francisella tularensis subsp. holarctica LVS
KEGG pathway ftl00770
Organism: Francisella tularensis subsp. holarctica LVS (Prokaryotes > Bacteria > other Gammaproteobacteria > Francisella)
Genes are placed on KEGG's reference pathway by orthology. The organism may not use every step.
Class: Metabolism > Metabolism of cofactors and vitamins

Coenzyme A biosynthesis, pantothenate => CoA (module M00120, complete in this genome)
(1) Pantothenate => D-4'-Phosphopantothenate. ATP + Pantothenate <=> ADP + D-4'-Phosphopantothenate (R03018, EC 2.7.1.33). Catalysed by type III pantothenate kinase: FTL_0671, FTL_1665.
(2) D-4'-Phosphopantothenate => (R)-4'-Phosphopantothenoyl-L-cysteine. CTP + D-4'-Phosphopantothenate + L-Cysteine <=> CMP + Diphosphate + (R)-4'-Phosphopantothenoyl-L-cysteine (R04231, EC 6.3.2.5). Catalysed by phosphopantothenoylcysteine decarboxylase / phosphopantothenate---cysteine ligase: FTL_0808.
(3) (R)-4'-Phosphopantothenoyl-L-cysteine => Pantetheine 4'-phosphate. (R)-4'-Phosphopantothenoyl-L-cysteine <=> Pantetheine 4'-phosphate + CO2 (R03269, EC 4.1.1.36). Catalysed by phosphopantothenoylcysteine decarboxylase / phosphopantothenate---cysteine ligase: FTL_0808.
(4) Pantetheine 4'-phosphate <=> Dephospho-CoA. ATP + Pantetheine 4'-phosphate <=> Diphosphate + Dephospho-CoA (R03035, EC 2.7.7.3). Catalysed by pantetheine-phosphate adenylyltransferase: FTL_1330.
(5) Dephospho-CoA => CoA. ATP + Dephospho-CoA <=> ADP + CoA (R00130, EC 2.7.1.24). Catalysed by dephospho-CoA kinase: FTL_0307.

Pantothenate biosynthesis, valine/L-aspartate => pantothenate (module M00119, partly present)
(1) L-Valine <=> 3-Methyl-2-oxobutanoic acid. L-Valine + 2-Oxoglutarate <=> 3-Methyl-2-oxobutanoic acid + L-Glutamate (R01214, EC 2.6.1.42). Catalysed by branched-chain amino acid aminotransferase: FTL_0131.
(2) 3-Methyl-2-oxobutanoic acid => 2-Dehydropantoate. 5,10-Methylenetetrahydrofolate + 3-Methyl-2-oxobutanoic acid + H2O <=> Tetrahydrofolate + 2-Dehydropantoate (R01226, EC 2.1.2.11). Catalysed by 3-methyl-2-oxobutanoate hydroxymethyltransferase: FTL_0674.
(3) 2-Dehydropantoate <=> (R)-Pantoate. (R)-Pantoate + NADP+ <=> 2-Dehydropantoate + NADPH + H+ (R02472, EC 1.1.1.169). Catalysed by 2-dehydropantoate 2-reductase: FTL_0675.
(4) New starting compound: L-Aspartate => beta-Alanine. L-Aspartate <=> beta-Alanine + CO2 (R00489, EC 4.1.1.11). Catalysed by aspartate 1-decarboxylase: FTL_0672.
(5) (R)-Pantoate + beta-Alanine => Pantothenate. ATP + (R)-Pantoate + beta-Alanine <=> AMP + Diphosphate + Pantothenate (R02473, EC 6.3.2.1). Catalysed by pantoate--beta-alanine ligase: FTL_0673.

Further reactions
- 3-Aminopropanal => beta-Alanine. 3-Aminopropanal + NAD+ + H2O <=> beta-Alanine + NADH + H+ (R00904, EC 1.2.1.3). Catalysed by aldehyde dehydrogenase (NAD+): FTL_1009.
- CoA + Apo-[acyl-carrier protein] => Acyl-carrier protein + Adenosine 3',5'-bisphosphate. CoA + Apo-[acyl-carrier protein] <=> Adenosine 3',5'-bisphosphate + Acyl-carrier protein (R01625, EC 2.7.8.-). Catalysed by 4'-phosphopantetheinyl transferase: FTL_1864.
- Pyruvate => (S)-2-Acetolactate. (S)-2-Acetolactate + CO2 <=> 2 Pyruvate (R00226, EC 2.2.1.6). Catalysed by acetolactate synthase I/III small subunit: FTL_0915.
- (S)-2-Acetolactate => (R)-2,3-Dihydroxy-3-methylbutanoate. (R)-2,3-Dihydroxy-3-methylbutanoate + NADP+ <=> (S)-2-Acetolactate + NADPH + H+ (R04439, EC 1.1.1.86). Catalysed by ketol-acid reductoisomerase: FTL_0916.
- Pantetheine => Pantetheine 4'-phosphate. ATP + Pantetheine <=> ADP + Pantetheine 4'-phosphate (R02971, EC 2.7.1.33). Catalysed by type III pantothenate kinase: FTL_0671, FTL_1665.
- N-((R)-Pantothenoyl)-L-cysteine => (R)-4'-Phosphopantothenoyl-L-cysteine. ATP + N-((R)-Pantothenoyl)-L-cysteine <=> ADP + (R)-4'-Phosphopantothenoyl-L-cysteine (R04391, EC 2.7.1.33). Catalysed by type III pantothenate kinase: FTL_0671, FTL_1665.

Modules complete in this genome
- Coenzyme A biosynthesis, pantothenate => CoA (M00120)
